Transport of unknown mechanism in an organism or community that the file does not name
Subsystem of SRR9274971.asm1 (Gibbons-Lab/2021_microbiome_course_data), a genome-scale metabolic model of an organism or community that the file does not name. It holds 5 reactions and 2 genes.
The model file names no subsystems; reactions are grouped by the subsystem or pathway that their identifiers have in BiGG, VMH, KEGG or MetaCyc, so a group may be only a fragment of its pathway.

1. Acetamide transport, extracellular (ADtr)
   Acetamide [extracellular space] → Acetamide [cytosol]

2. Release of biotin across the basolatral membrane (BTNTe)
   Biotin [cytosol] ⇌ Biotin [extracellular space]
   Genes: k141_304_348

3. IBTOLt
   Isobutanol [cytosol] → Isobutanol [extracellular space]

4. M4POt
   4-methylphenol [cytosol] → 4-methylphenol [extracellular space]

5. Inorganic phosphate exchange, diffusion (PIt)
   Phosphate [cytosol] → Phosphate [extracellular space]
   Genes: k141_595_3